AGORA 1.03 Bacillus pumilus ATCC 7061: Vitamin B2 metabolism
Organism: Bacillus pumilus ATCC 7061
15 reactions and 22 genes.

1. 3,4-Dihydroxy-2-butanone-4-phosphate synthase (DB4PS), EC 4.1.99.12
   D-ribulose 5-phosphate(2-) -> 3,4-dihydroxy-2-butanone 4-phosphate + Formate + H+  (cytosol)
   Genes: 536229.4.peg.1698 or 536229.4.peg.2711

2. riboflavin synthase (RBFSa), EC 2.5.1.78, 2.5.1.9
   4-(1-D-Ribitylamino)-5-aminouracil + 3,4-dihydroxy-2-butanone 4-phosphate -> 6,7-Dimethyl-8-(1-D-ribityl)lumazine + 2 H2O + phosphate  (cytosol)
   Genes: 536229.4.peg.2712

3. riboflavin synthase (RBFSb), EC 2.5.1.9
   2 6,7-Dimethyl-8-(1-D-ribityl)lumazine -> 4-(1-D-Ribitylamino)-5-aminouracil + Riboflavin  (cytosol)
   Genes: 536229.4.peg.2710

4. flavin reductase (NAD) (FLVRx), EC 1.5.1.36, 1.5.1.41
   H+ + NADH + Riboflavin -> NAD+ + Reduced riboflavin  (cytosol)
   Genes: g.2139.peg.1716

5. Riboflavin Kinase (RBFK), EC 2.7.1.26
   ATP + Riboflavin -> ADP + FMN + H+  (cytosol)
   Genes: 536229.4.peg.235

6. FMN Adenylyltransferase (FMNAT), EC 2.7.7.2
   ATP + FMN + H+ -> FAD + Diphosphate  (cytosol)
   Genes: 536229.4.peg.235

7. FMN reductase (FMNRx), EC 1.5.1.-, 1.5.1.36, 1.5.1.39
   FMN + H+ + NADH -> Reduced FMN + NAD+  (cytosol)
   Genes: g.2139.peg.1011

8. Ferroxidase (FERO), EC 1.16.3.1
   4 Fe2+ + 4 H+ + O2 -> 4 Fe3+ + 2 H2O  (cytosol)
   Genes: g.2139.peg.3970

9. GTP cyclohydrolase II (GTPCII)
   GTP + 3 H2O -> 2,5-Diamino-6-hydroxy-4-(5-phosphoribosylamino)-pyrimidine + Formate + 2 H+ + Diphosphate  (cytosol)
   Genes: g.2139.peg.239 or g.2139.peg.1369 or g.2139.peg.1738

10. diaminohydroxyphosphoribosylaminopyrimidine deaminase (DHPPDA)
   2,5-Diamino-6-hydroxy-4-(5-phosphoribosylamino)-pyrimidine + H2O + H+ -> 5-Amino-6-(5-phosphoribosylamino)uracil + Ammonium  (cytosol)
   Genes: ((g.2139.peg.194 or g.2139.peg.1997) and (g.2139.peg.194 or g.2139.peg.1997)) or g.2139.peg.3695

11. 5-amino-6-(5-phosphoribosylamino)uracil reductase (APRAUR), EC 1.1.1.193
   5-Amino-6-(5-phosphoribosylamino)uracil + H+ + NADPH -> 5-Amino-6-(5-phosphoribitylamino)uracil + NADP+  (cytosol)
   Genes: 536229.4.peg.1695 or 536229.4.peg.2368

12. GTP cyclohydrolase II (25drapp) (GTPCII2), EC 3.5.4.25
   GTP + 3 H2O -> 2,5-Diamino-6-(ribosylamino)-4-(3H)-pyrimidinone 5-phosphate + Formate + 2 H+ + Diphosphate  (cytosol)
   Genes: 536229.4.peg.1698 or 536229.4.peg.2367 or 536229.4.peg.2711

13. diaminohydroxyphosphoribosylaminopryrimidine deaminase (25drapp) (DHPPDA2), EC 3.5.4.26
   2,5-Diamino-6-(ribosylamino)-4-(3H)-pyrimidinone 5-phosphate + H2O + H+ -> 5-Amino-6-(5-phosphoribosylamino)uracil + Ammonium  (cytosol)
   Genes: 536229.4.peg.1695 or 536229.4.peg.2368

14. GTP diphosphokinase (GTPDPK), EC 2.7.6.5
   ATP + GTP -> AMP + Guanosine 3-diphosphate 5-triphosphate + H+  (cytosol)
   Genes: g.2139.peg.2043 or (g.2139.peg.3337 or g.2139.peg.1858)

15. 5-Nucleotidase (dTMP) (NTD5_a), EC 3.1.3.35, 3.1.3.5, 3.1.3.89
   H2O + NMN -> phosphate + N-Ribosylnicotinamide  (cytosol)
   Genes: g.2139.peg.3362 or g.2139.peg.915

Genes: 536229.4.peg.1695, 536229.4.peg.2368, 536229.4.peg.1698, 536229.4.peg.2711, g.2139.peg.194, g.2139.peg.1997, g.2139.peg.3695, g.2139.peg.3970, g.2139.peg.1716, 536229.4.peg.235, g.2139.peg.1011, g.2139.peg.239, g.2139.peg.1369, g.2139.peg.1738, 536229.4.peg.2367, g.2139.peg.2043, g.2139.peg.3337, g.2139.peg.1858, g.2139.peg.3362, g.2139.peg.915, 536229.4.peg.2712, 536229.4.peg.2710